One subsystem of AGORA2 Lactobacillus gasseri CECT 5714, a genome-scale metabolic model of Lactobacillus gasseri CECT 5714, version 2.01: 9 reactions and 5 genes.
Reactions are grouped by the subsystem they have in other AGORA2 strains.

1. Digalacturonate hydrolase
   Digalacturonate + H2O <=> 2 D-Galacturonate  (cytoplasm)
   Genes: A131_RS04085

2. Beta-2-1 fructan degradation, extracellular, EC 3.2.1.65
   2 H2O + Kestose (2 fru, 1 glc inulin-type fructo-oligosaccharide) => 2 D-Fructose + D-glucose  (extracellular)

3. Beta-2-1 fructan degradation, extracellular, EC 3.2.1.65
   4 H2O + Kestopentaose (4 fru, 1 glc inulin-type fructo-oligosaccharide) => 4 D-Fructose + D-glucose  (extracellular)

4. Beta-2-1 fructan degradation, extracellular, EC 3.2.1.65
   3 H2O + Kestotetraose (3 fru, 1 glc inulin-type fructo-oligosaccharide) => 3 D-Fructose + D-glucose  (extracellular)

5. a-galactosidase (stachyose), EC 3.2.1.22
   H2O + Stachyose <=> D-Galactose + Raffinose  (cytoplasm)
   Genes: WP_003656645.1 or A131_RS03915

6. Raffinose galactohydrolase, EC 3.2.1.22
   H2O + Raffinose => D-Galactose + Sucrose  (cytoplasm)
   Genes: A131_RS03915 or WP_003656645.1

7. sucrose hydrolyzing enzyme, EC 3.2.1.26
   H2O + Sucrose => D-Fructose + D-glucose  (cytoplasm)
   Genes: A131_RS04125

8. raffinose hydrolyzing enzyme, EC 3.2.1.26
   H2O + Raffinose => D-Fructose + Melibiose  (cytoplasm)
   Genes: A131_RS08395

9. a-galactosidase (melibiose), EC 3.2.1.22
   H2O + Melibiose => D-Galactose + D-glucose  (cytoplasm)
   Genes: A131_RS03915 or WP_003656645.1

Genes: A131_RS04085, A131_RS03915, WP_003656645.1, A131_RS08395, A131_RS04125

Subsystem: Plant polysaccharide degradation